One subsystem of B_producta (DriesClose/Validation-PaRMMoSaHN), a genome-scale metabolic model of an organism or community that the file does not name: 6 reactions and 3 genes.

1. Acetyl-CoA:acetyl-CoA C-acetyltransferase, EC 2.3.1.16, 2.3.1.9
   2 Acetyl-CoA ⇌ CoA + Acetoacetyl-CoA  (cytosol)
   Genes: OCPOBL_18985

2. acetyl-CoA:acetoacetyl-CoA C-acetyltransferase (thioester-hydrolysing, carboxymethyl-forming), EC 2.3.3.10, 4.1.3.5
   H2O + Acetyl-CoA + Acetoacetyl-CoA → H+ + CoA + HMG-CoA  (cytosol)
   Genes: OCPOBL_08945

3. Isopentenyl-diphosphate delta3-delta2-isomerase, EC 5.3.3.2
   Isopentenyldiphosphate ⇌ DMAPP  (cytosol)

4. butanoyl-CoA:acetyl-CoA C-butanoyltransferase, EC 2.3.1.9, 2.3.1.16
   Acetyl-CoA + Butyryl-CoA ⇌ CoA + 3-Oxohexanoyl-CoA  (cytosol)
   Genes: OCPOBL_18985

5. phosphomevalonate decarboxylase, EC 4.1.1.99
   ATP + 5-phosphomevalonate → Phosphate + CO2 + ADP + Isopentenyl phosphate  (cytosol)
   Genes: OCPOBL_05600

6. Isopentenyl phosphate isomerase, EC 5.3.3.2
   Isopentenyl phosphate ⇌ DMAP  (cytosol)

Genes: OCPOBL_18985, OCPOBL_08945, OCPOBL_05600

Subsystem: mevalonate pathway II (archaea)